Organism: Pseudomonas aeruginosa
Category: Metabolite Pathway / Metabolic
Propagated by homology from SMP0631271

## Summary
Phospholipids are membrane components in E. coli. The major phospholipids of E. coli are phosphatidylethanolamine, phosphatidylglycerol, and cardiolipin. All phospholipids contain sn-glycerol-3-phosphate esterified with fatty acids at the sn-1 and sn-2 positions. The reaction starts from a glycerone phosphate (dihydroxyacetone phosphate) produced in glycolysis. The glycerone phosphate is transformed into an sn-glycerol 3-phosphate (glycerol 3 phosphate) by NADPH-driven glycerol-3-phosphate dehydrogenase. sn-Glycerol 3-phosphate is transformed to a 1-acyl-sn-glycerol 3-phosphate (lysophosphatidic acid). This can be achieved by an sn-glycerol-3-phosphate acyltransferase that interacts either with a long-chain acyl-CoA or with an acyl-[acp]. The 1-acyl-sn-glycerol 3-phosphate is transformed into a 1,2-diacyl-sn-glycerol 3-phosphate (phosphatidic acid) through a 1-acylglycerol-3-phosphate O-acyltransferase. This compound is then converted into a CPD-diacylglycerol through a CTP phosphatidate cytididyltransferase. CPD-diacylglycerol can be transformed either into an L-1-phosphatidylserine or an L-1-phosphatidylglycerol-phosphate through a phosphatidylserine synthase or a phosphatidylglycerophosphate synthase, respectively. The L-1-phosphatidylserine transforms into L-1-phosphatidylethanolamine through a phosphatidylserine decarboxylase. On the other hand, L-1-phosphatidylglycerol-phosphate gets transformed into an L-1-phosphatidyl-glycerol through a phosphatidylglycerophosphatase. These 2 products combine to produce a cardiolipin and an ethanolamine. The L-1 phosphatidyl-glycerol can also interact with cardiolipin synthase resulting in a glycerol and a cardiolipin.

Pathway: Cardiolipin Biosynthesis CL(10:0(3-OH)/18:1(9Z)/10:0(3-OH)/18:1(9Z)) (SMP0658910)